AGORA2 Bacillus thuringiensis HD 789: Biotin metabolism
Organism: Bacillus thuringiensis HD 789
15 reactions and 8 genes.

reaction | equation | compartment | EC | gene rule | PMID
8-amino-7-oxononanoate synthase | L-alanine + H+ + Pimeloyl-CoA <-> 8-Amino-7-oxononanoate + CO2 + CoA | cytosol | 2.3.1.47 | - | -
adenosylmethionine-8-amino-7-oxononanoate transaminase | 8-Amino-7-oxononanoate + S-Adenosyl-L-methionine <-> S-Adenosyl-4-methylthio-2-oxobutanoate + 7,8-Diaminononanoate | cytosol | 2.6.1.62 | 1217737.3.1163.peg or 1217737.3.3803.peg | -
dethiobiotin synthase | ATP + CO2 + 7,8-Diaminononanoate -> ADP + Dethiobiotin + 3 H+ + phosphate | cytosol | 6.3.3.3 | 1217737.3.3802.peg | -
Biotin synthase | S-Adenosyl-L-methionine + Dethiobiotin + Sulfur -> Biotin + 5-Deoxyadenosine + H+ + L-methionine | cytosol | 2.8.1.6 | 1217737.3.3798.peg | -
biotin-carboxyl-carrier-protein:carbon-dioxide ligase (ADP-forming) | Holocarboxylase (biotin covalent bound to Lys residue of apoC) + ATP + Bicarbonate -> ADP + Carboxybiotin-carboxyl-carrier protein + H+ + phosphate | cytosol | - | BTF1_RS18935 and unknown gene and BTF1_RS05405 and BTF1_RS18930 | -
Malonyl-CoA methyltransferase BioC | S-Adenosyl-L-methionine + Malonyl-CoA -> S-Adenosyl-L-homocysteine + Malonyl-CoA methyl ester | cytosol | 2.1.1.197 | - | -
Malonyl-CoA condensation catalyzed by FabH | H+ + Malonyl-[acyl-carrier protein] + Malonyl-CoA methyl ester -> 3-ketoglutaryl-ACP methyl ester + CO2 + CoA | cytosol | - | - | -
3-ketoacyl-ACP-reductase (FabG) | 3-ketoglutaryl-ACP methyl ester + H+ + NADPH -> 3-hydroxyglutaryl-ACP methyl ester + NADP+ | cytosol | - | - | -
3-hydroxyacyl-ACP-dehydratase (FabZ) | 3-hydroxyglutaryl-ACP methyl ester -> Enoylglutaryl-ACP methyl ester + H2O | cytosol | - | - | -
Enoyl-ACP-reductase (FabI) | Enoylglutaryl-ACP methyl ester + H+ + NADPH -> Glutaryl-ACP methyl ester + NADP+ | cytosol | - | - | -
Glutaryl-ACP condensation catalyzed by FabB or FabF | Glutaryl-ACP methyl ester + H+ + Malonyl-[acyl-carrier protein] -> 3-ketopimeloyl-ACP methyl ester + acyl carrier protein + CO2 | cytosol | - | - | -
3-ketoacyl-ACP-reductase (FabG) | 3-ketopimeloyl-ACP methyl ester + H+ + NADPH -> 3-hydroxypimeloyl-ACP methyl ester + NADP+ | cytosol | - | - | -
3-hydroxyacyl-ACP-dehydratase (FabZ) | 3-hydroxypimeloyl-ACP methyl ester -> Enoylpimeloyl-ACP methyl ester + H2O | cytosol | - | - | -
Enoyl-ACP-reductase (FabI) | Enoylpimeloyl-ACP methyl ester + H+ + NADPH -> NADP+ + Pimeloyl-ACP methyl ester | cytosol | - | - | -
Cleavage of ester from pimeloyl-ACP methyl ester (BioH) | H2O + Pimeloyl-ACP methyl ester -> H+ + methanol + Pimeloyl-ACP | cytosol | 3.1.1.85 | 1217737.3.3800_4.peg | -

Genes: 1217737.3.1163.peg, 1217737.3.3803.peg, BTF1_RS18935, BTF1_RS05405, BTF1_RS18930, 1217737.3.3798.peg, 1217737.3.3802.peg, 1217737.3.3800_4.peg